Organism: Mus musculus
Category: Metabolite Pathway / Metabolic
Propagated by homology from PW016564

Reactions and transport
1. PC(22:1(13Z)/24:1(15Z)) + L-Serine => PS(22:1(13Z)/24:1(15Z)) + Choline; catalysed by Phosphatidylserine synthase 1 (Ptdss1); EC 2.7.8.-
2. Transport: PS(22:1(13Z)/24:1(15Z)) [Endoplasmic Reticulum Membrane] => PS(22:1(13Z)/24:1(15Z)) [Mitochondrial Inner Membrane]
3. PS(22:1(13Z)/24:1(15Z)) => Carbon dioxide + PE(22:1(13Z)/24:1(15Z)); catalysed by Phosphatidylserine decarboxylase proenzyme, mitochondrial (Pisd)
4. Transport: PE(22:1(13Z)/24:1(15Z)) [Endoplasmic Reticulum Membrane] => PE(22:1(13Z)/24:1(15Z)) [Mitochondrial Inner Membrane]
5. Ethanolamine + Adenosine triphosphate => Adenosine diphosphate + Hydrogen Ion + O-Phosphoethanolamine; catalysed by Choline kinase alpha (Chka); EC 2.7.1.82
6. Cytidine triphosphate + O-Phosphoethanolamine => CDP-Ethanolamine + Pyrophosphate; catalysed by Ethanolamine-phosphate cytidylyltransferase (Pcyt2); EC 2.7.7.14
7. DG(22:1(13Z)/24:1(15Z)/0:0) + CDP-Ethanolamine => Cytidine monophosphate + PE(22:1(13Z)/24:1(15Z)); catalysed by Choline/ethanolaminephosphotransferase 1 (Cept1)

Linked pathways
Phosphatidylcholine Biosynthesis via PC(22:1(13Z)/24:1(15Z))

Proteins
Phosphatidylserine synthase 1 (Ptdss1, Q99LH2); Ethanolamine-phosphate cytidylyltransferase (Pcyt2, Q922E4); Choline kinase alpha (Chka, O54804); Choline/ethanolaminephosphotransferase 1 (Cept1, Q8BGS7); Phosphatidylserine decarboxylase proenzyme, mitochondrial (Pisd, Q8BSF4)

Metabolites
Adenosine diphosphate; Adenosine triphosphate; CDP-Ethanolamine; Carbon dioxide; Choline; Cytidine monophosphate; Cytidine triphosphate; DG(22:1(13Z)/24:1(15Z)/0:0); Ethanolamine; Hydrogen Ion; L-Serine; O-Phosphoethanolamine; PC(22:1(13Z)/24:1(15Z)); PE(22:1(13Z)/24:1(15Z)); PS(22:1(13Z)/24:1(15Z)); Pyrophosphate

Description
Phosphatidylethanolamines (PE) are a class of phospholipids that incorporate a phosphoric acid headgroup into a diacylglycerol backbone. They are the second most abundant phospholipid in eukaryotic cell membranes, and contrary to phosphatidylcholine, it is concentrated with phosphatidylserine in the cell membrane's inner leaflet. In the visualization, all enzymes that are dark green in colour are membrane-localized. The first pathway synthesizes phosphatidylethanolamine from ethanolamine via the Kennedy pathway. First, the cytosol-localized enzyme choline/ethanolamine kinase catalyzes the conversion of choline into phosphocholine. Second, choline-phosphate cytidylyltransferase, localized to the endoplasmic reticulum membrane, catalyzes the conversion of phosphocholine to CDP-choline. Last, choline/ethanolaminephosphotransferase catalyzes phosphatidylcholine biosynthesis from CDP-choline. It requires either magnesium or manganese ions as cofactors. Phosphatidylethanolamine is also synthesized from phosphatidylserine at the mitochondrial inner membrane by phosphatidylserine decarboxylase. Phosphatidylserine, itself, is synthesized using a base-exchange reaction with phosphatidylcholine. This reaction is catalyzed by phosphatidylserine synthase which is located in the endoplasmic reticulum membrane.

References
PMID 19468303, PMID 15489334, PMID 15161093, PMID 21183079, PMID 10432300, PMID 16141072, PMID 6862014

Pathway: Phosphatidylethanolamine Biosynthesis PE(22:1(13Z)/24:1(15Z)) (SMP0071691, PW072707)